One subsystem of EMBL GEMs Corynebacterium phoceense MC1, a genome-scale metabolic model of Corynebacterium phoceense MC1: 3 reactions and 2 genes.
The model file names no subsystems; reactions are grouped by the subsystem or pathway that their identifiers have in BiGG, VMH, KEGG or MetaCyc, so a group may be only a fragment of its pathway.

1. Acetoin dehydrogenase, EC 1.1.1.303
   NAD+ + R Acetoin -> H+ + NADH + Diacetyl  (cytosol)
   Genes: fabG [WP_066490495_1]

2. Acetoin dehydrogenase
   NADP+ + R Acetoin -> H+ + NADPH + Diacetyl  (cytosol)
   Genes: fabG [WP_066490495_1]

3. HCO3 equilibration reaction, EC 4.2.1.1
   CO2 + H2O <-> H+ + Bicarbonate  (cytosol)
   Genes: BN9444_RS01945 [WP_066490053_1] (can also be spontaneous)

Genes: fabG, BN9444_RS01945

Subsystem: Butanoate metabolism